Roseibacterium-elongatum (paromita98/RECONSTRUCTION-OF-GENOME-SCALE-METABOLIC-MODEL): lupulone and humulone biosynthesis
Organism: Roseicyclus elongatus
3 reactions and 4 genes.

1. Acetate:CoA ligase (AMP-forming) (rxn00175_c0), EC 6.2.1.1
   ATP + CoA + Acetate => PPi + H+ + AMP + Acetyl-CoA  (cytosol)
   Genes: NZ_CP004372_1_2118668_2117061 or NZ_CP004372_1_3227041_3228984 or NZ_CP004372_1_3516932_3515064 or NZ_CP004372_1_549935_551833
   KEGG R00235; MetaNetX MNXR95413

2. ATP:acetate adenylyltransferase (rxn00226_c0), EC 6.2.1.1
   ATP + Acetate => PPi + Acetyl adenylate  (cytosol)
   Genes: NZ_CP004372_1_2118668_2117061 or NZ_CP004372_1_3227041_3228984 or NZ_CP004372_1_3516932_3515064 or NZ_CP004372_1_549935_551833
   KEGG R00316; MetaNetX MNXR105307

3. acetyl adenylate:CoA acetyltransferase (rxn00176_c0), EC 6.2.1.1
   CoA + Acetyl adenylate => H+ + AMP + Acetyl-CoA  (cytosol)
   Genes: NZ_CP004372_1_2118668_2117061 or NZ_CP004372_1_3227041_3228984 or NZ_CP004372_1_3516932_3515064 or NZ_CP004372_1_549935_551833
   KEGG R00236; MetaNetX MNXR105304

Genes: NZ_CP004372_1_2118668_2117061, NZ_CP004372_1_3227041_3228984, NZ_CP004372_1_3516932_3515064, NZ_CP004372_1_549935_551833